Polyprenyl Metabolism in an organism or community that the file does not name
Subsystem of BbovisT2Bo (maureencarey/paradigm), a genome-scale metabolic model of an organism or community that the file does not name. It holds 3 reactions and 2 genes.
The model file names no subsystems; reactions are grouped by the subsystem or pathway that their identifiers have in BiGG, VMH, KEGG or MetaCyc, so a group may be only a fragment of its pathway.

reaction | equation | compartment | EC | gene rule | PMID
DPPS: Decaprenyl synthase | Farnesyl diphosphate + 7 Isopentenyl diphosphate => All trans Decaprenyl diphosphate + 7 Diphosphate | cytoplasm | 2.5.1.91 | BBOV_IV002310-t26_1-p1 | -
UDPDPS: Undecaprenyl-diphosphate synthase | All trans Decaprenyl diphosphate + Isopentenyl diphosphate => Diphosphate + Undecaprenyl diphosphate | cytoplasm | - | BBOV_IV002310-t26_1-p1 | -
MECDPDH: 2C-methyl-D-erythritol 2,4 cyclodiphosphate dehydratase | 2-C-methyl-D-erythritol 2,4-cyclodiphosphate + H+ => 1-hydroxy-2-methyl-2-(E)-butenyl 4-diphosphate + H2O | cytoplasm | - | BBOV_II006930-t26_1-p1 | -